Path2Models BMID000000141904: Glucosinolate biosynthesis
Organism: Ketogulonicigenium vulgare (strain Y25)
3 reactions and 6 genes.
The model assigns no subsystems; reactions are grouped by the KEGG pathway of their KEGG reaction, so a group may be only a fragment of its pathway. Arrows are two-way because the pipeline did not curate directions.

1. L-Valine:2-oxoglutarate aminotransferase, EC 2.6.1.42, 2.6.1.6
   3-methyl-2-oxobutanoate + L-glutamate <=> L-valine zwitterion + 2-oxoglutarate  (intracellular)
   Genes: EIO_2741 or EIO_2780 or EIO_3016 or MetaCyc_GHQW_3015_MONOMER or MetaCyc_GHQW_2739_MONOMER or MetaCyc_GHQW_2779_MONOMER

2. L-Isoleucine:2-oxoglutarate aminotransferase, EC 2.6.1.42, 2.6.1.67
   2-oxoglutarate + L-isoleucine zwitterion <=> (S)-3-methyl-2-oxovalerate + L-glutamate  (intracellular)
   Genes: EIO_2741 or EIO_2780 or EIO_3016 or MetaCyc_GHQW_3015_MONOMER or MetaCyc_GHQW_2739_MONOMER or MetaCyc_GHQW_2779_MONOMER

3. L-Leucine:2-oxoglutarate aminotransferase, EC 2.6.1.42, 2.6.1.6, 2.6.1.67
   4-methyl-2-oxopentanoate + L-glutamate <=> L-leucine zwitterion + 2-oxoglutarate  (intracellular)
   Genes: EIO_2741 or EIO_2780 or EIO_3016 or MetaCyc_GHQW_3015_MONOMER or MetaCyc_GHQW_2739_MONOMER or MetaCyc_GHQW_2779_MONOMER

Genes: EIO_2741, EIO_2780, EIO_3016, MetaCyc_GHQW_3015_MONOMER, MetaCyc_GHQW_2739_MONOMER, MetaCyc_GHQW_2779_MONOMER